One subsystem of output_pathwaytools_UTI89 (PaulineGHG/aucomana), a genome-scale metabolic model of an organism or community that the file does not name: 5 reactions and 9 genes.

1. hypothetical protein
   β-D-fructose 1,6-bisphosphate ⇌ glycerone phosphate + D-glyceraldehyde 3-phosphate  (cytosol)
   Genes: (UTI89_C4203) or (UTI89_C2371) or (UTI89_C3308)

2. glyceraldehyde-3-phosphate dehydrogenase A
   D-glyceraldehyde 3-phosphate + phosphate + NAD+ ⇌ H+ + 3-phospho-D-glyceroyl phosphate + NADH  (cytosol)
   Genes: (UTI89_C1975) or (UTI89_C1638)

3. phosphoglycerate kinase
   3-phospho-D-glycerate + ATP ⇌ 3-phospho-D-glyceroyl phosphate + ADP  (cytosol)
   Genes: UTI89_C3309

4. fructose-1,6-bisphosphatase
   β-D-fructose 1,6-bisphosphate + H2O → phosphate + β-D-fructofuranose 6-phosphate  (cytosol)
   Genes: (UTI89_C4836) or (UTI89_C4509)

5. glucose-6-phosphate isomerase
   D-glucopyranose 6-phosphate ⇌ β-D-fructofuranose 6-phosphate  (cytosol)
   Genes: UTI89_C4593

Genes: UTI89_C4203, UTI89_C2371, UTI89_C3308, UTI89_C4836, UTI89_C4509, UTI89_C1975, UTI89_C1638, UTI89_C4593, UTI89_C3309

Subsystem: sucrose biosynthesis I (from photosynthesis)